Isoquinoline alkaloid biosynthesis in Gallibacterium anatis (strain UMN179)
Subsystem of Path2Models BMID000000141835, a genome-scale metabolic model of Gallibacterium anatis (strain UMN179). It holds 3 reactions and 4 genes.
The model assigns no subsystems; reactions are grouped by the KEGG pathway of their KEGG reaction, so a group may be only a fragment of its pathway. Arrows are two-way because the pipeline did not curate directions.

1. L-tyrosine:2-oxoglutarate aminotransferase (MNXR32524_i), EC 2.6.1.1, 2.6.1.5, 2.6.1.57, 2.6.1.9
   2-oxoglutarate + L-tyrosine zwitterion ⇌ 3-(4-hydroxyphenyl)pyruvate + L-glutamate  (intracellular)
   Genes: UMN179_02246 or UMN179_01800 or UMN179_02055
   KEGG R00734

2. L-Tyrosine:oxygen oxidoreductase (deaminating) (MNXR14134_i), EC 1.4.3.2
   H(+) + H2O + dioxygen + L-tyrosine zwitterion ⇌ H(+) + NH4(+) + 3-(4-hydroxyphenyl)pyruvate + hydrogen peroxide  (intracellular)
   Genes: UMN179_01800 or UMN179_02055 or UMN179_02246
   KEGG R00729

3. L-tyrosine carboxy-lyase (tyramine-forming) (MNXR5171_i), EC 4.1.1.25, 4.1.1.28
   H(+) + L-tyrosine zwitterion ⇌ CO(2) + tyramine  (intracellular)
   Genes: MetaCyc_GHKG_1810_MONOMER
   KEGG R00736

Genes: UMN179_02246, UMN179_01800, UMN179_02055, MetaCyc_GHKG_1810_MONOMER